SRR9205995.asm1 (Gibbons-Lab/2021_microbiome_course_data): genome-scale metabolic model of an organism or community that the file does not name
File SRR9205995.asm1.xml.gz in the GitHub repository Gibbons-Lab/2021_microbiome_course_data.
Description: This model was built with CarveMe version 1.5.1

The model has 2201 reactions, 1381 metabolites and 544 genes. Metabolites by compartment: cytosol 959, periplasm 214, extracellular space 208.
The model file names no subsystems; reactions are grouped by the subsystem or pathway that their identifiers have in BiGG, VMH, KEGG or MetaCyc, so a group may be only a fragment of its pathway.

Subsystems (reactions, genes):
- Exchange and demand reactions: 202, 0
- Transport, Inner Membrane: 168, 61
- Transport: 146, 72
- Cofactor and Prosthetic Group Biosynthesis: 124, 103
- Glycerophospholipid metabolism: 110, 12
- Alternate Carbon Metabolism: 98, 63
- Nucleotide Salvage Pathway: 85, 35
- PHAs Metabolism: 75, 2
- Transport, Outer Membrane Porin: 64, 5
- Inorganic Ion Transport and Metabolism: 48, 44
- Reactions with no subsystem: 46, 27
- Cell Envelope Biosynthesis: 43, 22
- Arginine and proline metabolism: 39, 22
- Transport, extracellular: 38, 20
- Amino Acid Metabolism: 37, 23
- Purine and Pyrimidine Biosynthesis: 28, 28
- Glycolysis / Gluconeogenesis: 28, 36
- Transport, Outer Membrane: 27, 4
- Membrane Lipid Metabolism: 27, 6
- Methionine Metabolism: 27, 18
- Oxidative Phosphorylation: 27, 32
- Murein Recycling: 25, 11
- Tyrosine, Tryptophan, and Phenylalanine Metabolism: 24, 24
- Valine, leucine, and isoleucine metabolism: 20, 16
- Amino acids and related molecules: 20, 11
- Cofactor and Prosthetic Group Metabolism: 20, 18
- Fatty Acid Metabolism: 18, 5
- Cysteine Metabolism: 17, 17
- Citric Acid Cycle: 16, 17
- Threonine and Lysine Metabolism: 16, 16
- Folate Metabolism: 15, 15
- Transport, solvent extrusion: 15, 8
- Pyruvate metabolism: 14, 17
- Histidine metabolism: 14, 16
- Butanoate metabolism: 13, 11
- Nitrogen metabolism: 13, 11
- Nucleotide Metabolism: 12, 9
- Pentose phosphate pathway: 12, 11
- Glycine and Serine Metabolism: 11, 11
- Murein Biosynthesis: 11, 8
- ATP-driven transport: 11, 8
- Xenobiotic tolerance: 11, 4
- Carbohydrate Metabolism: 9, 5
- Fructose and mannose metabolism: 8, 8
- Valine, leucine and isoleucine degradation: 8, 6
- Glycine, serine and threonine metabolism: 8, 10
- Lysine metabolism: 8, 5
- Polyprenyl Metabolism: 8, 3
- Metabolite Repair: 8, 1
- Lipid Metabolism: 7, 4
- Transport, ABC system: 7, 12
- Alternate Carbon, Levulinate Metabolism: 7, 1
- Vitamins and Cofactor Biosynthesis: 7, 7
- Purine metabolism: 7, 4
- Lysine biosynthesis: 6, 4
- Energy Production and Conversion: 6, 5
- Selenoamino acid metabolism: 6, 5
- Carbohydrates and related molecules: 6, 5
- Alternate Carbon and Nitrogen source, Amines and Polyamines Metabolism: 6, 0
- Starch and sucrose metabolism: 6, 4
- Folate biosynthesis: 6, 4
- Terpenoid backbone biosynthesis: 6, 4
- Iron uptake and metabolism: 6, 4
- Glutamate metabolism: 6, 10
- Central Metabolism: 5, 8
- Aromatic Compounds Degradation, B Ketoadipate pathway: 5, 0
- Secondary transporters: 5, 1
- Alanine and Aspartate Metabolism: 5, 9
- Aromatic Compound degradation: 5, 2
- 4 hydroxyphenylacetate catabolism: 5, 1
- Fatty acid activation: 5, 2
- Anaplerotic Reactions: 5, 5
- Nucleotides and nucleic acids: 4, 4
- Glyoxylate Metabolism: 4, 3
- Methylglyoxal Metabolism: 4, 9
- Nucleotides: 4, 3
- TCA cycle: 4, 5
- Sulfur metabolism: 4, 2
- Phenylalanine, tyrosine and tryptophan biosynthesis: 4, 3
- Heavy Metal Tolerance: 4, 1
- Galactose metabolism: 4, 4
- Glyoxylate and dicarboxylate metabolism: 4, 6
- Sterol Biosynthesis: 4, 1
- Fatty acid synthesis: 4, 6
- Amino acid metabolism: Valine, Leucine and Isoleucine biosynthesis: 3, 4
- Riboflavin metabolism: 3, 5
- Transport of unknown mechanism: 3, 0
- Thiamine metabolism: 3, 2
- Vitamin B12 and protoheme metabolism: 3, 1
- Cell Envelope Biosynthesis, Cellulose Metabolism: 3, 0
- Redox Metabolism: 3, 3
- Energy Metabolism: 3, 9
- Alternate Carbon and Nitrogen source, D Amino acids Metabolism: 3, 1
- One carbon pool by folate: 3, 6
- Pyrimidine catabolism: 3, 1
- Lipids: 3, 7
- Channel-type facilitator: 3, 3
- Inositol phosphate metabolism: 3, 1
- Vitamin B6 metabolism: 3, 2
- Pantothenate and CoA biosynthesis: 2, 2
- Ubiquinone and other terpenoid-quinone biosynthesis: 2, 2
- Alanine, aspartate and glutamate metabolism: 2, 3
- Benzoate degradation: 2, 1
- Fatty Acid Degradation: 2, 2
- Phosphonate and phosphinate metabolism: 2, 1
- Coenzymes and prosthetic groups: 2, 2
- Arabinogalactan biosynthesis: 2, 1
- Other Amino Acid Metabolism: 2, 2
- beta-Alanine metabolism: 2, 2
- Nicotinate and nicotinamide metabolism: 2, 1
- ROS Detoxification: 2, 2
- Pyrimidine metabolism: 2, 2
- Cholesterol metabolism: 2, 3
- Mannan Metabolism: 2, 1
- Lysine degradation: 2, 1
- Calvin cycle/Pentose phosphate pathway: 2, 0
- Tyrosine metabolism: 2, 1
- Respiratory chain: 2, 12
- Cell Wall/Membrane/Envelope Metabolism: 2, 2
- Mannitol Metabolism: 2, 1
- Biomass and maintenance functions: 2, 2
- Tryptophan metabolism: 2, 4
- Aromatic Acid Breakdown: 2, 1
- Gluconeogenesis: 2, 3
- Inorganic polyphosphates metabolism: 2, 1
- Aminosugar metabolism: 2, 2
- 1 2 Propanediol Catabolism: 1, 0
- Cofactor and Prosthetic Group Biosynthesis, Thiamine Metabolism: 1, 0
- PHB byosynthesis: 1, 1
- Alternate Carbon, Butanediol Metabolism: 1, 3
- Vitamins & Cofactor Biosynthesis: 1, 1
- Amino acid metabolism: Cysteine and Methionine metabolism: 1, 1
- IMP Biosynthesis: 1, 1
- Stickland Reaction: 1, 2
- Glycerolipid metabolism: 1, 4
- Ubiquinone Biosynthesis: 1, 1
- Cofactor and Prosthetic Group Biosynthesis, Pantothenate and CoA Biosynthesis: 1, 1
- Pentose and glucuronate interconversions: 1, 1
- Other function: 1, 1
- Membrane bioenergetics: 1, 3
- Alternate Carbon and Nitrogen source, Ectoine Metabolism: 1, 1
- UTP/CTP de novo Synthesis: 1, 1
- Pyrimidine Biosynthesis: 1, 1
- Alternate Carbon, Ascorbate and Aldarate Metabolism: 1, 1
- Methionine Salvage: 1, 0
- Methane metabolism: 1, 2
- Putative Transporters: 1, 1
- Glutathione metabolism: 1, 1
- Hydrogen production: 1, 2
- Phenylacetyl-CoA pathway: 1, 1
- Teichoic acid biosynthesis: 1, 1
- Sulfite metabolism: 1, 0
- Citrate cycle (TCA cycle): 1, 1
- Fatty acid elongation: 1, 6
- Cofactor biosynthesis: Folate biosynthesis: 1, 2
- Oxidoreduction of electron transfer metabolites: 1, 2
- NAD Metabolism: 1, 1
- Other: 1, 0
- Nitrite metabolism: 1, 1
- Porphyrin and chlorophyll metabolism: 1, 1
- Phenylalanine metabolism: 1, 0
- Aromatic Compounds Degradation, Phenylacetyl CoA Catabolom: 1, 0
- Glyoxylate Biosynthesis: 1, 0
- Propanoate metabolism: 1, 1
- CoA Biosynthesis: 1, 2
- Purine metabolism (De novo): 1, 1
- Translation: 1, 1
- Pyridoxine Metabolism: 1, 1
- PEP-dependent transporter: 1, 1
- Phosphate and sulfur: 1, 2
- Sulfur Cysteine and methionine metabolism: 1, 1
- Thiamin Biosynthesis: 1, 1
- Amino sugar and nucleotide sugar metabolism: 1, 1

Biomass reaction Biomass reaction: 0.000223 10-Formyltetrahydrofolate + 0.513689 L-Alanine + 0.000223 S-Adenosyl-L-methionine + 0.295792 L-Arginine + 0.241055 L-Asparagine + 0.241055 L-Aspartate + 54.1248 ATP + 0.005205 Calcium + 0.005205 Chloride + 0.000576 Coenzyme A + 0.0001 Co2+ + 0.133508 CTP + 0.000709 Copper + 0.09158 L-Cysteine + 0.026166 DATP + 0.027017 DCTP + 0.027017 DGTP + 0.026166 DTTP + 0.000223 Flavin adenine dinucleotide oxidized + 0.006715 Fe2+ + 0.007808 Iron (Fe3+) + 0.26316 L-Glutamine + 0.26316 L-Glutamate + 0.612638 Glycine + 0.215096 GTP + 48.6015 H2O + 0.094738 L-Histidine + 0.290529 L-Isoleucine + 0.195193 Potassium + 0.450531 L-Leucine + 0.343161 L-Lysine + 0.153686 L-Methionine + 0.008675 Magnesium + 0.000223 5,10-Methylenetetrahydrofolate + 0.000691 Manganese + 0.0001 Menaquinol 8 + 0.001831 Nicotinamide adenine dinucleotide + 0.000447 Nicotinamide adenine dinucleotide phosphate + 0.185265 L-Phenylalanine + 0.221055 L-Proline + 0.000223 Pyridoxal 5'-phosphate + 0.000223 Riboflavin C17H20N4O6 + 0.215792 L-Serine + 0.004338 Sulfate + 0.000223 5,6,7,8-Tetrahydrofolate + 0.000223 Thiamine diphosphate + 0.253687 L-Threonine + 0.056843 L-Tryptophan + 0.137896 L-Tyrosine + 0.1 Undecaprenyl-diphospho-N-acetylmuramoyl-(N-acetylglucosamine)-L-ala-D-glu-meso-2,6-diaminopimeloyl-D-ala-D-ala + 0.144104 UTP + 0.423162 L-Valine + 0.000341 Zinc => 53.95 ADP + 53.95 H+ + 53.9457 Phosphate + 0.773903 Diphosphate